Acarbose and validamycin biosynthesis - Geobacter sulfurreducens KN400
KEGG pathway gsk00525
Organism: Geobacter sulfurreducens KN400 (Prokaryotes > Bacteria > Thermodesulfobacteriota > Geobacter)
Genes are placed on KEGG's reference pathway by orthology. The organism may not use every step.
Class: Metabolism > Biosynthesis of other secondary metabolites

Reactions
  D-Glucose 1-phosphate => dTDP-glucose. dTTP + D-Glucose 1-phosphate <=> Diphosphate + dTDP-glucose (R02328, EC 2.7.7.24). Catalysed by glucose-1-phosphate thymidylyltransferase: rmlA (KN400_2105).
  dTDP-glucose => dTDP-4-oxo-6-deoxy-D-glucose. dTDP-glucose <=> dTDP-4-oxo-6-deoxy-D-glucose + H2O (R06513, EC 4.2.1.46). Catalysed by dTDP-glucose 4,6-dehydratase: rmlB (KN400_2309).
